Reactions with no subsystem in Streptococcus pneumoniae (strain AP200) (part 8 of 8)
Subsystem of Path2Models BMID000000142041, a genome-scale metabolic model of Streptococcus pneumoniae (strain AP200). It holds 412 reactions and 2795 genes.

304. MNXR63853_i
   polynucleotide <-> tRNA containing 5,6-dihydrouridine  (intracellular)
   Genes: MetaCyc_GHDB_2229_MONOMER

305. 2-O-(6-phospho-alpha-D-mannosyl)-D-glycerate 6-phosphomannohydrolase, EC 3.2.1.170
   H2O + 2-O-(6-phospho-alpha-D-mannosyl)-D-glycerate <-> D-glycerate + D-mannopyranose 6-phosphate(2-)  (intracellular)
   Genes: MetaCyc_GHDB_2189_MONOMER

306. MNXR20334_i
   CoA + an apo aryl-carrier protein + APO-ENTB <-> ENTB-CPLX + a holo aryl-carrier protein + adenosine 3',5'-bisphosphate  (intracellular)
   Genes: MetaCyc_GHDB_1703_MONOMER

307. MNXR21150_i
   CoA + VC0771-MONOMER <-> CPLX-7944 + adenosine 3',5'-bisphosphate  (intracellular)
   Genes: MetaCyc_GHDB_1703_MONOMER

308. MNXR56429_i, EC 3.1.3.3
   H(+) + serine zwitterion + phosphate <-> H(+) + O-phosphonatooxyserine(2-) + H2O  (intracellular)
   Genes: MetaCyc_GHDB_1066_MONOMER or MetaCyc_GHDB_1067_MONOMER

309. MNXR21669_i, EC 4.2.1.-
   H2O + 5-chloro-4-hydroxy-2-oxopentanoate <-> 5-chloro-5-deoxy-D-ribonate  (intracellular)
   Genes: MetaCyc_GHDB_2172_MONOMER

310. MNXR24139_i, EC 3.2.2.23
   an AP(apurinic or apyrimidinic) site created by glycosylic bond cleavage <-> a damaged DNA (purine or pyrimidine)  (intracellular)
   Genes: MetaCyc_GHDB_1000_MONOMER

311. MNXR61732_i, EC 3.2.1.96
   H2O + a glycopeptide-D-mannosyl-N4-(N-acetyl-D-glucosaminyl)2-asparagine <-> a glycopeptide-D-mannosyl-N4-N-acetyl-D-glucosamine + N-acetyl-D-glucosamine-asparagine  (intracellular)
   Genes: MetaCyc_GHDB_499_MONOMER or MetaCyc_GHDB_995_MONOMER

312. MNXR63669_i, EC 2.4.1.25
   limit dextrin <-> a limit dextrin with short branches  (intracellular)
   Genes: MetaCyc_GHDB_2151_MONOMER

313. MNXR19762_i, EC 3.2.1.33
   beta-D-glucose + a debranched limit dextrin <-> a limit dextrin with short branches + H2O  (intracellular)

314. MNXR49556_i
   an epoxyqueuosine34 in tRNA <-> queuosine at position 34 of a tRNA  (intracellular)

315. MNXR49579_i, EC 3.2.1.-
   H2O + xyloglucan <-> a xyloglucan cellotetraose  (intracellular)

316. 4-hydroxy-3-methoxycinnamoyl-sugar hydrolase, EC 3.1.1.73
   2 H(+) + Polysaccharide + ferulate <-> feruloyl-polysaccharide + H2O  (intracellular)

317. MNXR9190_i, EC 5.4.99.25
   a tRNA pseudouridine55 <-> a tRNA uridine55  (intracellular)
   Genes: MetaCyc_GHDB_1616_MONOMER

318. MNXR2316_i, EC 6.3.3.2
   (6R)-5,10-methenyltetrahydrofolate + ADP + phosphate <-> (6S)-5-formyltetrahydrofolate(2-) + ATP  (intracellular)
   Genes: MetaCyc_GHDB_2136_MONOMER

319. RXN-14029
   a purine 2'-deoxyribonucleoside: + phosphate <-> purine nucleobase + 2-deoxy-alpha-D-ribose 1-phosphate(2-)  (intracellular)
   Genes: MetaCyc_GHDB_798_MONOMER or MetaCyc_GHDB_802_MONOMER

320. MNXR37677_i, EC 2.4.2.1
   purine ribonucleoside + arsenate(2-) <-> ribose-1-arsenate + purine nucleobase  (intracellular)
   Genes: MetaCyc_GHDB_798_MONOMER or MetaCyc_GHDB_802_MONOMER

321. MNXR37237_i, EC 2.4.2.1
   purine ribonucleoside + phosphate <-> alpha-D-ribose 1-phosphate(2-) + purine nucleobase  (intracellular)
   Genes: MetaCyc_GHDB_798_MONOMER or MetaCyc_GHDB_802_MONOMER

322. MNXR61974_i, EC 2.5.1.18
   H(+) + 2,4-dinitrophenyl-S-glutathione + Cl(-) <-> 1-chloro-2,4-dinitrobenzene + glutathione  (intracellular)
   Genes: MetaCyc_GHDB_1571_MONOMER

323. MNXR63158_i, EC 2.5.1.18
   glutathione + 4-hydroxynon-2-enal <-> 4-hydroxy-2-nonenal-glutathione conjugate  (intracellular)
   Genes: MetaCyc_GHDB_1571_MONOMER

324. MNXR20437_i, EC 2.5.1.18
   glutathione + RX <-> HX + a glutathione-toxin conjugate  (intracellular)
   Genes: MetaCyc_GHDB_1571_MONOMER

325. MNXR21687_i, EC 2.4.2.1
   5'-deoxy-5'-fluoroadenosine + phosphate <-> 5-fluoro-5-deoxy-D-ribose-1-phosphate + adenine  (intracellular)
   Genes: MetaCyc_GHDB_798_MONOMER or MetaCyc_GHDB_802_MONOMER

326. MNXR21667_i, EC 2.4.2.1
   5'-chloro-5'-deoxyadenosine + phosphate <-> 5-chloro-5-deoxyribose 1-phosphate + adenine  (intracellular)
   Genes: MetaCyc_GHDB_798_MONOMER or MetaCyc_GHDB_802_MONOMER

327. MNXR23438_i
   H2O + 7H-purine <-> 2 H(+) + 8-hydroxypurine  (intracellular)

328. MNXR23439_i
   H2O + 8-hydroxypurine <-> 6,8-dihydroxypurine  (intracellular)

329. MNXR23436_i
   H2O + hypoxanthine <-> 6,8-dihydroxypurine  (intracellular)

330. MNXR63612_i
   H2O + 6,8-dihydroxypurine <-> 4 H(+) + urate  (intracellular)

331. MNXR61727_i, EC 3.2.1.8
   H2O + a (1→4)-β-D-xylan <-> xylotetraose  (intracellular)
   Genes: MetaCyc_GHDB_1504_MONOMER

332. MNXR61705_i, EC 3.2.1.37
   H2O + xylotetraose <-> beta-D-xylose  (intracellular)

333. MNXR20666_i, EC 3.1.3.48
   H2O + a protein-L-tyrosine phosphate <-> a [protein]-L-tyrosine + phosphate  (intracellular)
   Genes: MetaCyc_GHDB_2052_MONOMER

334. Sugar-phosphate phosphohydrolase, EC 3.1.3.23
   H2O + sugar phosphate <-> sucrose + phosphate  (intracellular)
   Genes: MetaCyc_GHDB_1436_MONOMER

335. MNXR6513_i, EC 3.2.1.-, 3.2.1.22
   H2O + raffinose <-> sucrose + alpha-D-galactose  (intracellular)
   Genes: MetaCyc_GHDB_1893_MONOMER

336. MNXR21524_i, EC 3.2.1.22
   stachyose + H2O <-> alpha-D-galactose + raffinose  (intracellular)
   Genes: MetaCyc_GHDB_1893_MONOMER

337. MNXR62547_i, EC 3.2.1.22
   A + alpha-D-galactose <-> H2O + alpha-D-galactoside  (intracellular)
   Genes: MetaCyc_GHDB_1893_MONOMER

338. MNXR20123_i, EC 3.2.1.22
   H2O + beta-melibiose <-> beta-D-glucose + alpha-D-galactose  (intracellular)
   Genes: MetaCyc_GHDB_1893_MONOMER

339. MNXR39733_i
   beta-D-glucose + alpha-maltoheptaose <-> alpha-maltohexaose + beta-maltose  (intracellular)
   Genes: MetaCyc_GHDB_2151_MONOMER

340. MNXR62566_i, EC 2.4.1.25
   linear maltodextrin + alpha-D-glucose <-> linear maltodextrin + beta-maltose  (intracellular)
   Genes: MetaCyc_GHDB_2151_MONOMER

341. 1,4-alpha-D-Glucan:orthophosphate alpha-D-glucosyltransferase, EC 2.4.1.1
   linear maltodextrin + phosphate <-> linear maltodextrin + alpha-D-glucose 1-phosphate(2-)  (intracellular)
   Genes: MetaCyc_GHDB_2150_MONOMER

342. MNXR63885_i, EC 2.4.1.1
   phosphate + alpha-D-glucose <-> alpha-D-glucose 1-phosphate(2-) + alpha-D-glucose  (intracellular)
   Genes: MetaCyc_GHDB_2150_MONOMER

343. MNXR63373_i, EC 2.4.1.18
   alpha-D-glucose <-> starch  (intracellular)
   Genes: MetaCyc_GHDB_1071_MONOMER

344. MNXR61970_i, EC 2.4.1.18
   alpha-D-glucose <-> glycogen  (intracellular)
   Genes: MetaCyc_GHDB_1071_MONOMER

345. MNXR22897_i, EC 2.4.1.18
   glycogen <-> a glucosylated glycogenin  (intracellular)

346. MNXR63367_i, EC 2.4.1.11
   a glucosylated glycogenin + UDP <-> a glucosylated glycogenin + UDP-D-glucose(2-)  (intracellular)
   Genes: MetaCyc_GHDB_1068_MONOMER

347. MNXR61973_i, EC 2.4.1.1
   limit dextrin + alpha-D-glucose 1-phosphate(2-) <-> glycogen + phosphate  (intracellular)
   Genes: MetaCyc_GHDB_2150_MONOMER

348. MNXR37145_i, EC 2.4.1.1
   alpha-maltotetraose + alpha-D-glucose 1-phosphate(2-) <-> glycogen + phosphate  (intracellular)
   Genes: MetaCyc_GHDB_2150_MONOMER

349. MNXR61972_i, EC 2.4.1.21
   ADP + alpha-D-glucose <-> ADP-D-glucose + alpha-D-glucose  (intracellular)
   Genes: MetaCyc_GHDB_1068_MONOMER

350. MNXR22483_i, EC 2.4.1.25
   a long-linear glucan + alpha-D-glucose <-> a short glucan  (intracellular)
   Genes: MetaCyc_GHDB_2151_MONOMER

351. MNXR14493_i, EC 3.2.1.107, 3.2.1.20, 3.2.1.22, 3.2.1.48, 3.2.1.84
   H2O + alpha-maltose <-> 2 alpha-D-glucose  (intracellular)
   Genes: MetaCyc_GHDB_344_MONOMER

352. MNXR62020_i, EC 3.2.1.20
   H2O + alpha-D-glucose <-> alpha-D-glucose + alpha-D-glucose  (intracellular)
   Genes: MetaCyc_GHDB_344_MONOMER

353. MNXR39720_i, EC 3.2.1.20
   H2O + alpha-maltotriose <-> beta-maltose + alpha-D-glucose  (intracellular)
   Genes: MetaCyc_GHDB_344_MONOMER

354. MNXR39730_i, EC 2.4.1.25
   beta-D-glucose + alpha-maltotetraose <-> alpha-maltotriose + beta-maltose  (intracellular)
   Genes: MetaCyc_GHDB_2151_MONOMER

355. MNXR62592_i, EC 2.4.1.25
   alpha-maltotriose + glucan <-> D-glucopyranose + glucan  (intracellular)
   Genes: MetaCyc_GHDB_2151_MONOMER

356. MNXR39737_i, EC 2.4.1.1
   alpha-maltotriose + alpha-D-glucose 1-phosphate(2-) <-> alpha-maltotetraose + phosphate  (intracellular)
   Genes: MetaCyc_GHDB_2150_MONOMER

357. MNXR63884_i, EC 3.2.1.33
   H2O + limit dextrin <-> alpha-maltotetraose + a debranched limit dextrin  (intracellular)
   Genes: MetaCyc_GHDB_316_MONOMER

358. MNXR37839_i, EC 2.4.1.1
   alpha-D-glucose 1-phosphate(2-) <-> a debranched limit dextrin + phosphate  (intracellular)
   Genes: MetaCyc_GHDB_2150_MONOMER

359. MNXR37560_i, EC 2.4.1.1
   a linear malto-oligosaccharide + phosphate <-> a linear malto-oligosaccharide + alpha-D-glucose 1-phosphate(2-)  (intracellular)
   Genes: MetaCyc_GHDB_2150_MONOMER

360. MNXR37629_i, EC 2.4.1.1
   a long-linear glucan + phosphate <-> a long-linear glucan + alpha-D-glucose 1-phosphate(2-)  (intracellular)
   Genes: MetaCyc_GHDB_2150_MONOMER

361. MNXR37313_i
   beta-D-glucose 1-phosphate(2-) <-> alpha-D-glucose 1-phosphate(2-)  (intracellular)

362. MNXR61892_i, EC 3.2.1.108, 3.2.1.23
   H2O + alpha-lactose <-> beta-D-glucose + beta-D-galactose  (intracellular)
   Genes: MetaCyc_GHDB_108_MONOMER or MetaCyc_GHDB_313_MONOMER or MetaCyc_GHDB_481_MONOMER or MetaCyc_GHDB_568_MONOMER or MetaCyc_GHDB_634_MONOMER or MetaCyc_GHDB_710_MONOMER or MetaCyc_GHDB_1211_MONOMER or MetaCyc_GHDB_1353_MONOMER or MetaCyc_GHDB_1682_MONOMER or MetaCyc_GHDB_1696_MONOMER or MetaCyc_GHDB_2046_MONOMER

363. 3-Ketolactose galactohydrolase, EC 3.2.1.23
   H2O + 3'-ketolactose <-> beta-D-glucose + 3-keto-beta-D-galactose  (intracellular)
   Genes: MetaCyc_GHDB_108_MONOMER or MetaCyc_GHDB_313_MONOMER or MetaCyc_GHDB_481_MONOMER or MetaCyc_GHDB_568_MONOMER or MetaCyc_GHDB_634_MONOMER or MetaCyc_GHDB_710_MONOMER or MetaCyc_GHDB_1211_MONOMER or MetaCyc_GHDB_1353_MONOMER or MetaCyc_GHDB_1682_MONOMER or MetaCyc_GHDB_1696_MONOMER or MetaCyc_GHDB_2046_MONOMER

364. MNXR61839_i, EC 3.2.1.86
   H2O + 6-phosphonato-beta-D-glucosyl-(1->4)-D-glucose(2-) <-> beta-D-glucose + beta-D-glucose 6-phosphate(2-)  (intracellular)
   Genes: MetaCyc_GHDB_313_MONOMER or MetaCyc_GHDB_481_MONOMER or MetaCyc_GHDB_568_MONOMER or MetaCyc_GHDB_710_MONOMER or MetaCyc_GHDB_1211_MONOMER or MetaCyc_GHDB_2046_MONOMER

365. MNXR19791_i, EC 3.2.1.74
   beta-D-glucose + a 1,4-β-D-glucan <-> a 1,4-β-D-glucan  (intracellular)
   Genes: MetaCyc_GHDB_313_MONOMER or MetaCyc_GHDB_481_MONOMER or MetaCyc_GHDB_568_MONOMER or MetaCyc_GHDB_710_MONOMER or MetaCyc_GHDB_1211_MONOMER or MetaCyc_GHDB_2046_MONOMER

366. MNXR63102_i, EC 3.2.1.21
   H2O + (R)-4-hydroxymandelonitrile beta-D-glucoside <-> beta-D-glucose + hydrogen cyanide + 4-hydroxybenzaldehyde  (intracellular)
   Genes: MetaCyc_GHDB_313_MONOMER or MetaCyc_GHDB_481_MONOMER or MetaCyc_GHDB_568_MONOMER or MetaCyc_GHDB_710_MONOMER or MetaCyc_GHDB_1211_MONOMER or MetaCyc_GHDB_2046_MONOMER

367. MNXR23025_i, EC 3.2.1.21
   H2O + cis-beta-D-glucosyl-2-hydroxycinnamate <-> beta-D-glucose + cis-2-coumarate  (intracellular)
   Genes: MetaCyc_GHDB_313_MONOMER or MetaCyc_GHDB_481_MONOMER or MetaCyc_GHDB_568_MONOMER or MetaCyc_GHDB_710_MONOMER or MetaCyc_GHDB_1211_MONOMER or MetaCyc_GHDB_2046_MONOMER

368. MNXR63103_i, EC 3.2.1.21
   H2O + linustatin <-> beta-D-glucose + linamarin  (intracellular)
   Genes: MetaCyc_GHDB_313_MONOMER or MetaCyc_GHDB_481_MONOMER or MetaCyc_GHDB_568_MONOMER or MetaCyc_GHDB_710_MONOMER or MetaCyc_GHDB_1211_MONOMER or MetaCyc_GHDB_2046_MONOMER

369. cellobiose glucohydrolase, EC 3.2.1.108, 3.2.1.21, 3.2.1.74
   2 beta-D-glucose <-> beta-cellobiose + H2O  (intracellular)
   Genes: MetaCyc_GHDB_313_MONOMER or MetaCyc_GHDB_481_MONOMER or MetaCyc_GHDB_568_MONOMER or MetaCyc_GHDB_710_MONOMER or MetaCyc_GHDB_1211_MONOMER or MetaCyc_GHDB_2046_MONOMER

370. MNXR63104_i, EC 3.2.1.21
   H2O + neolinustatin <-> beta-D-glucose + lotaustralin  (intracellular)
   Genes: MetaCyc_GHDB_313_MONOMER or MetaCyc_GHDB_481_MONOMER or MetaCyc_GHDB_568_MONOMER or MetaCyc_GHDB_710_MONOMER or MetaCyc_GHDB_1211_MONOMER or MetaCyc_GHDB_2046_MONOMER

371. MNXR49061_i, EC 3.2.1.21
   beta-D-glucose + a non glucosylated glucose acceptor <-> beta-D-glucoside + H2O  (intracellular)
   Genes: MetaCyc_GHDB_313_MONOMER or MetaCyc_GHDB_481_MONOMER or MetaCyc_GHDB_568_MONOMER or MetaCyc_GHDB_710_MONOMER or MetaCyc_GHDB_1211_MONOMER or MetaCyc_GHDB_2046_MONOMER

372. MNXR63976_i, EC 3.2.1.86
   H2O + methyl β-D-glucoside 6-phosphate <-> methanol + beta-D-glucose 6-phosphate(2-)  (intracellular)
   Genes: MetaCyc_GHDB_313_MONOMER or MetaCyc_GHDB_481_MONOMER or MetaCyc_GHDB_568_MONOMER or MetaCyc_GHDB_710_MONOMER or MetaCyc_GHDB_1211_MONOMER or MetaCyc_GHDB_2046_MONOMER

373. MNXR19759_i, EC 3.2.1.26
   beta-D-fructofuranose + beta-D-glucose 6-phosphate(2-) <-> sucrose 6(F)-phosphate(2-) + H2O  (intracellular)
   Genes: MetaCyc_GHDB_1726_MONOMER or MetaCyc_GHDB_1780_MONOMER

374. MNXR22116_i, EC 3.2.1.23
   H2O + XXLG xyloglucan oligosaccharide <-> beta-D-galactose + XXXG xyloglucan oligosaccharide  (intracellular)
   Genes: MetaCyc_GHDB_108_MONOMER or MetaCyc_GHDB_313_MONOMER or MetaCyc_GHDB_481_MONOMER or MetaCyc_GHDB_568_MONOMER or MetaCyc_GHDB_634_MONOMER or MetaCyc_GHDB_710_MONOMER or MetaCyc_GHDB_1211_MONOMER or MetaCyc_GHDB_1353_MONOMER or MetaCyc_GHDB_1682_MONOMER or MetaCyc_GHDB_1696_MONOMER or MetaCyc_GHDB_2046_MONOMER

375. MNXR22117_i, EC 3.2.1.23
   H2O + XLXG xyloglucan oligosaccharide <-> beta-D-galactose + XXXG xyloglucan oligosaccharide  (intracellular)
   Genes: MetaCyc_GHDB_108_MONOMER or MetaCyc_GHDB_313_MONOMER or MetaCyc_GHDB_481_MONOMER or MetaCyc_GHDB_568_MONOMER or MetaCyc_GHDB_634_MONOMER or MetaCyc_GHDB_710_MONOMER or MetaCyc_GHDB_1211_MONOMER or MetaCyc_GHDB_1353_MONOMER or MetaCyc_GHDB_1682_MONOMER or MetaCyc_GHDB_1696_MONOMER or MetaCyc_GHDB_2046_MONOMER

376. MNXR22118_i, EC 3.2.1.23
   2 H2O + XLLG xyloglucan oligosaccharide <-> 2 beta-D-galactose + XXXG xyloglucan oligosaccharide  (intracellular)
   Genes: MetaCyc_GHDB_108_MONOMER or MetaCyc_GHDB_313_MONOMER or MetaCyc_GHDB_481_MONOMER or MetaCyc_GHDB_568_MONOMER or MetaCyc_GHDB_634_MONOMER or MetaCyc_GHDB_710_MONOMER or MetaCyc_GHDB_1211_MONOMER or MetaCyc_GHDB_1353_MONOMER or MetaCyc_GHDB_1682_MONOMER or MetaCyc_GHDB_1696_MONOMER or MetaCyc_GHDB_2046_MONOMER

377. MNXR61701_i, EC 3.2.1.23
   H2O + a beta-D-galactoside <-> beta-D-galactose + a non galactosylated galactose acceptor  (intracellular)
   Genes: MetaCyc_GHDB_108_MONOMER or MetaCyc_GHDB_313_MONOMER or MetaCyc_GHDB_481_MONOMER or MetaCyc_GHDB_568_MONOMER or MetaCyc_GHDB_634_MONOMER or MetaCyc_GHDB_710_MONOMER or MetaCyc_GHDB_1211_MONOMER or MetaCyc_GHDB_1353_MONOMER or MetaCyc_GHDB_1682_MONOMER or MetaCyc_GHDB_1696_MONOMER or MetaCyc_GHDB_2046_MONOMER

378. MNXR20373_i, EC 2.7.1.6
   H(+) + alpha-D-galactose 1-phosphate(2-) + ADP <-> ATP + alpha-D-galactose  (intracellular)
   Genes: MetaCyc_GHDB_1846_MONOMER

379. MNXR20792_i
   (S)-4,5-dihydroxypentane-2,3-dione <-> (2S,4S)-2-methyl-2,4-dihydroxydihydrofuran-3-one  (intracellular)

380. MNXR20794_i
   H2O + (2S,4S)-2-methyl-2,4-dihydroxydihydrofuran-3-one <-> (2S,4S)-2-methyl-2,3,3,4-tetrahydroxytetrahydrofuran  (intracellular)

381. MNXR24096_i, EC 1.14.13.105
   H(+) + 3-isopropenyl-6-oxoheptanoate <-> 7-hydroxy-4-isopropenyl-7-methyloxepan-2-one  (intracellular)

382. MNXR62124_i
   (S)-4,5-dihydroxypentane-2,3-dione <-> (2R,4S)-2-methyl-2,4-dihydroxydihydrofuran-3-one  (intracellular)

383. MNXR62125_i
   H2O + (2R,4S)-2-methyl-2,4-dihydroxydihydrofuran-3-one <-> (2R,4S)-2-methyltetrahydrofuran-2,3,3,4-tetrol  (intracellular)

384. MNXR63184_i
   2-acylglycerol <-> a monoacylglycerol  (intracellular)

385. MNXR63914_i, EC 3.2.1.-
   alpha-lactose <-> beta-(1->6)-galactobiose  (intracellular)
   Genes: MetaCyc_GHDB_108_MONOMER or MetaCyc_GHDB_313_MONOMER or MetaCyc_GHDB_481_MONOMER or MetaCyc_GHDB_568_MONOMER or MetaCyc_GHDB_634_MONOMER or MetaCyc_GHDB_710_MONOMER or MetaCyc_GHDB_1211_MONOMER or MetaCyc_GHDB_1353_MONOMER or MetaCyc_GHDB_1682_MONOMER or MetaCyc_GHDB_1696_MONOMER or MetaCyc_GHDB_2046_MONOMER

386. MNXR23879_i, EC 4.2.1.59
   H2O + a trans tetradec-2-enoyl-[acp] <-> an (3R)-3-hydroxymyristoyl-[acp]  (intracellular)
   Genes: MetaCyc_GHDB_441_MONOMER

387. MNXR24194_i, EC 5.99.1.-
   a DNA segment <-> a DNA segment in reverse orientation  (intracellular)
   Genes: MetaCyc_GHDB_1956_MONOMER

388. MNXR21330_i, EC 4.2.1.17
   H2O + 4-coumaroyl-CoA <-> 3-(4-hydroxyphenyl)-3-hydroxy-propionyl-CoA  (intracellular)
   Genes: MetaCyc_GHDB_432_MONOMER

389. MNXR22956_i, EC 4.2.1.17
   a cis-2-enoyl-CoA + H2O <-> a (3R)-3-hydroxyacyl-CoA  (intracellular)
   Genes: MetaCyc_GHDB_432_MONOMER

390. MNXR22911_i, EC 4.2.1.119
   H2O + a trans-2-enoyl-CoA <-> a (3R)-3-hydroxyacyl-CoA  (intracellular)
   Genes: MetaCyc_GHDB_432_MONOMER

391. MNXR20333_i, EC 4.2.1.17, 4.2.1.74
   H2O + a trans-2-enoyl-CoA <-> a (3S)-3-hydroxyacyl-CoA  (intracellular)
   Genes: MetaCyc_GHDB_432_MONOMER

392. MNXR49336_i, EC 5.2.1.8
   peptidylproline (ω = 180) <-> peptidylproline (ω = 0)  (intracellular)
   Genes: MetaCyc_GHDB_418_MONOMER

393. MNXR61721_i, EC 3.2.1.70
   H2O + a dextran <-> glucose  (intracellular)
   Genes: MetaCyc_GHDB_371_MONOMER

394. RXN-14006
   S-methyl-5-thio-D-ribulose 1-phosphate(2-) <-> 1-methylthio-xylulose 5-phosphate: C6H11O7PS  (intracellular)

395. ATP:protein phosphotransferase, EC 2.7.1.13, 2.7.11.1, 2.7.11.10, 2.7.11.11, 2.7.11.12, 2.7.11.13, 2.7.11.17, 2.7.11.21, 2.7.11.22, 2.7.11.24, 2.7.11.25, 2.7.11.30, 2.7.11.8, 2.7.11.9, 2.7.12.1, 2.7.12.2
   ATP + protein polypeptide chain <-> a phosphoprotein + ADP  (intracellular)
   Genes: MetaCyc_GHDB_1373_MONOMER or MetaCyc_GHDB_1734_MONOMER

396. MNXR61838_i, EC 5.99.1.3
   ATP + double-stranded DNA <-> a negatively supercoiled DNA + ADP + phosphate  (intracellular)
   Genes: MetaCyc_GHDB_885_MONOMER or MetaCyc_GHDB_1285_MONOMER

397. MNXR20040_i, EC 5.99.1.2
   a negatively supercoiled DNA <-> a relaxed DNA  (intracellular)
   Genes: MetaCyc_GHDB_885_MONOMER or MetaCyc_GHDB_1285_MONOMER

398. MNXR63871_i
   ADP + single-stranded DNA + phosphate <-> a supercoiled duplex DNA + ATP  (intracellular)
   Genes: MetaCyc_GHDB_2242_MONOMER

399. MNXR63918_i, EC 3.1.2.-
   H2O + 3-trans,5-cis-tetradecadienoyl-CoA <-> H(+) + CoA + 3-trans,5-cis-tetradecadienoate  (intracellular)

400. MNXR63919_i
   3-trans,5-cis-tetradecadienoyl-CoA <-> 2-trans,5-cis-tetradecadienoyl-CoA  (intracellular)

401. MNXR24269_i
   H2O + 2-trans,5-cis-tetradecadienoyl-CoA <-> 3-hydroxy-5-cis-tetradecenoyl-CoA  (intracellular)
   Genes: MetaCyc_GHDB_432_MONOMER

402. BIOMASS_REACTION
   glycine + L-tyrosine zwitterion + L-aspartate(1-) + L-lysinium(1+) + L-threonine zwitterion + L-isoleucine zwitterion + L-leucine zwitterion + L-valine zwitterion + L-argininium(1+) + L-asparagine zwitterion + glutamate(1-) + L-glutamine zwitterion + L-proline + L-histidine zwitterion + L-alanine zwitterion + L-serine + L-cysteine zwitterion + L-methionine zwitterion + L-phenylalanine + L-tryptophan zwitterion + AMP + GMP(3-) + CMP + UMP(2-) + dAMP + dGMP(2-) + dCMP(2-) + dTMP + glycogen + ATP -> ADP + phosphate + biomass  (biomass)

403. MNXR63987_i, EC 1.17.4.-
   H2O + dADP + an oxidized NrdH glutaredoxin-like protein <-> ADP + a reduced NrdH glutaredoxin-like protein  (intracellular)

404. MNXR63988_i, EC 1.17.4.-
   H2O + dGDP + an oxidized NrdH glutaredoxin-like protein <-> GDP(2-) + a reduced NrdH glutaredoxin-like protein  (intracellular)

405. MNXR62119_i, EC 1.17.4.-
   CDP + an oxidized NrdH glutaredoxin-like protein <-> H2O + dCDP + a reduced NrdH glutaredoxin-like protein  (intracellular)

406. MNXR63986_i, EC 1.17.4.-
   UDP + a reduced NrdH glutaredoxin-like protein <-> H2O + dUDP + an oxidized NrdH glutaredoxin-like protein  (intracellular)

407. MNXR20341_i, EC 3.6.1.11
   H2O + long chain polyphosphate <-> long chain polyphosphate + phosphate  (intracellular)
   Genes: MetaCyc_GHDB_1554_MONOMER

408. MNXR19827_i, EC 3.4.11.-, 3.4.11.2, 3.4.21.-
   polypeptide <-> 2 polypeptide  (intracellular)
   Genes: MetaCyc_GHDB_772_MONOMER

409. MNXR22498_i, EC 3.2.1.15
   H2O + a homogalacturonan <-> a homogalacturonan  (intracellular)
   Genes: MetaCyc_GHDB_1826_MONOMER

410. MNXR63848_i, EC 3.2.1.26
   H2O + beta-D-fructofuranoside <-> beta-D-fructofuranose + beta-D-fructofuranoside  (intracellular)
   Genes: MetaCyc_GHDB_1726_MONOMER or MetaCyc_GHDB_1780_MONOMER

411. MNXR61719_i, EC 3.2.1.65
   fructan + H2O <-> a fructooligosaccharide  (intracellular)
   Genes: MetaCyc_GHDB_1726_MONOMER or MetaCyc_GHDB_1780_MONOMER

412. MNXR36884_i, EC 3.2.1.154
   fructan + H2O <-> fructan + keto-D-fructose  (intracellular)
   Genes: MetaCyc_GHDB_1726_MONOMER or MetaCyc_GHDB_1780_MONOMER